Lactobacillus plantarum strain KLDS1.0391 (Tjmoutinho/Lactobacillus): Primary bile acid biosynthesis
Organism: Lactiplantibacillus plantarum
6 reactions and 4 genes.
The model file names no subsystems; reactions are grouped by the subsystem or pathway that their identifiers have in BiGG, VMH, KEGG or MetaCyc, so a group may be only a fragment of its pathway.

- H2O + Taurochenodeoxycholate <-> Taurine + Chenodiol in the cytosol. chenodeoxycholoyltaurine amidohydrolase (EC 3.5.1.24, 3.5.1.74), encoded by 1590_._465_._peg_._125.
- H2O + Taurocholate <-> Taurine + Cholate in the cytosol. Taurocholate amidohydrolase (EC 3.5.1.24), encoded by 1590_._465_._peg_._125.
- H2O + Glycocholate <-> Glycine + Cholate in the cytosol. Glycocholate amidohydrolase (EC 3.5.1.24), encoded by 1590_._465_._peg_._125.
- H2O + Glycochenodeoxycholate <-> Glycine + Chenodiol in the cytosol. Glycochenodeoxycholate amidohydrolase (EC 3.5.1.24), encoded by 1590_._465_._peg_._125.
- Propionyl-CoA + Choloyl-CoA <-> CoA + 3alpha,7alpha,12alpha-Trihydroxy-5beta-24-oxocholestanoyl-CoA in the cytosol. 3alpha,7alpha,12alpha-trihydroxy-5beta-cholanoyl-CoA:propanoyl-CoA C-acyltransferase (EC 2.3.1.176), encoded by 1590_._465_._peg_._1268 or 1590_._465_._peg_._829 or 1590_._465_._peg_._916.
- Propionyl-CoA + Chenodeoxycholoyl-CoA <-> CoA + 3alpha,7alpha-Dihydroxy-5beta-24-oxocholestanoyl-CoA in the cytosol. Propanoyl-CoA:acetyl-CoA C-acyltransferase (EC 2.3.1.176), encoded by 1590_._465_._peg_._1268 or 1590_._465_._peg_._829 or 1590_._465_._peg_._916.